One subsystem of EL (cumbof/muODE), a genome-scale metabolic model of an organism or community that the file does not name: 7 reactions and 1 gene.

1. pyruvate:pyruvate acetaldehydetransferase (decarboxylating), EC 2.2.1.6
   2 Pyruvate + H+ -> CO2 + ALCTT  (cytosol)
   Genes: CP001726_1_1873

2. 2-Acetolactate pyruvate-lyase (carboxylating), EC 2.2.1.6
   ALCTT + TPP <-> Pyruvate + 2-Hydroxyethyl-ThPP  (cytosol)
   Genes: CP001726_1_1873

3. pyruvate:thiamin diphosphate acetaldehydetransferase (decarboxylating), EC 2.2.1.6
   Pyruvate + H+ + TPP -> CO2 + 2-Hydroxyethyl-ThPP  (cytosol)
   Genes: CP001726_1_1873

4. (S)-2-Aceto-2-hydroxybutanoate pyruvate-lyase (carboxylating), EC 2.2.1.6
   2-Hydroxyethyl-ThPP + 2-Oxobutyrate <-> TPP + 2-Aceto-2-hydroxybutanoate  (cytosol)
   Genes: CP001726_1_1873

5. (S)-2-Acetolactate pyruvate-lyase (carboxylating), EC 2.2.1.6
   TPP + (2S)-2-hydroxy-2-methyl-3-oxobutanoate <-> Pyruvate + 2-Hydroxyethyl-ThPP  (cytosol)
   Genes: CP001726_1_1873

6. pyruvate:2-oxobutanoate acetaldehydetransferase (decarboxylating), EC 2.2.1.6
   Pyruvate + H+ + 2-Oxobutyrate -> CO2 + 2-Aceto-2-hydroxybutanoate  (cytosol)
   Genes: CP001726_1_1873

7. pyruvate:pyruvate acetaldehydetransferase (decarboxylating), EC 2.2.1.6
   2 Pyruvate + H+ -> CO2 + (2S)-2-hydroxy-2-methyl-3-oxobutanoate  (cytosol)
   Genes: CP001726_1_1873

Subsystem: pyruvate fermentation to (R)-acetoin II